Aminobenzoate degradation in Bacillus cereus BDRD ST26
Subsystem of AGORA2 Bacillus cereus BDRD ST26, a genome-scale metabolic model of Bacillus cereus BDRD ST26, version 2.01. It holds 6 reactions and 15 genes.

1. 4 hydroxybenzoate carboxy lyase phenol forming
   4-hydroxybenzoate + proton <=> Carbon dioxide + Phenol  (cytosol)
   Genes: BCERE0013_RS21075
   MetaNetX MNXR7063

2. Aryl dialkyl phosphate hydrolase
   Aryl dialkyl phosphate + Water <=> Dialkyl phosphate + proton + Phenol  (cytosol)
   Genes: BCERE0013_RS06490 or WP_000687359.1

3. 4-Nitrophenyl phosphate phosphohydrolase, EC 3.1.3.1, 3.1.3.2, 3.1.3.41
   4-nitrophenyl phosphate(2-) + Water => proton + hydrogenphosphate + 4-Hydroxynitrobenzene, p-Nitrophenol  (cytosol)
   Genes: BCERE0013_RS21040 or WP_000714927.1 or WP_000497803.1 or WP_000437068.1 or WP_000454760.1 or BCERE0013_RS13835 or WP_000418900.1 or WP_000434856.1 or WP_000418912.1
   MetaNetX MNXR6332

4. Acylamide aminohydrolase, EC 3.5.1.4
   Benzamide + Water => benzoate + Ammonium  (cytosol)
   Genes: BCERE0013_RS19390
   MetaNetX MNXR93869

5. Digallate acylhydrolase
   Digallate + Water <=> 2 Gallate + proton  (cytosol)
   Genes: WP_000594873.1

6. mandelamide hydrolase
   Water + (R)-Mandelamide <=> Ammonium + (R)-Mandelate  (cytosol)
   Genes: WP_000858051.1